KBase model GCF_000143145.1: Amino sugar and nucleotide sugar metabolism
Organism: Hyphomicrobium denitrificans ATCC 51888
9 reactions and 11 genes.
The model file names no subsystems; reactions are grouped by the subsystem or pathway that their identifiers have in BiGG, VMH, KEGG or MetaCyc, so a group may be only a fragment of its pathway.

1. UDP-N-acetylmuramate:NADP+ oxidoreductase, EC 1.1.1.158, 1.3.1.98
   NADP + UDP-MurNAc <-> NADPH + H+ + UDP-N-acetylglucosamine enolpyruvate  (cytosol)
   Genes: HDEN_RS01180

2. Phosphoenolpyruvate:UDP-N-acetyl-D-glucosamine 1-carboxyvinyl-transferase, EC 2.5.1.7
   UDP-N-acetylglucosamine + Phosphoenolpyruvate <-> Phosphate + UDP-N-acetylglucosamine enolpyruvate  (cytosol)
   Genes: HDEN_RS13415

3. chitobiose N-acetylglucosaminohydrolase, EC 3.2.1.52
   H2O + Chitobiose -> 2 N-Acetyl-D-glucosamine  (cytosol)
   Genes: HDEN_RS02545 and HDEN_RS11270 and HDEN_RS01060

4. Acetyl-CoA:D-glucosamine-1-phosphate N-acetyltransferase, EC 2.3.1.157
   Acetyl-CoA + D-Glucosamine1-phosphate -> CoA + H+ + N-Acetyl-D-glucosamine1-phosphate  (cytosol)
   Genes: HDEN_RS08090

5. UTP:N-acetyl-alpha-D-glucosamine-1-phosphate uridylyltransferase, EC 2.7.7.23
   UTP + N-Acetyl-D-glucosamine1-phosphate <-> PPi + UDP-N-acetylglucosamine  (cytosol)
   Genes: HDEN_RS08090

6. UDP-N-acetyl-D-glucosamine 2-epimerase, EC 3.2.1.183, 5.1.3.14
   H2O + UDP-N-acetylglucosamine -> UDP + N-Acetyl-D-mannosamine  (cytosol)
   Genes: HDEN_RS00885

7. UDP-N-acetyl-D-glucosamine 4-epimerase, EC 5.1.3.2, 5.1.3.7
   UDP-N-acetylglucosamine <-> UDP-N-acetyl-D-galactosamine  (cytosol)
   Genes: HDEN_RS13470 and HDEN_RS00465

8. UDP-N-acetyl-D-glucosamine 2-epimerase, EC 5.1.3.14
   UDP-N-acetylglucosamine <-> UDP-N-acetyl-D-mannosamine  (cytosol)
   Genes: HDEN_RS00885

9. D-Glucosamine 1-phosphate 1,6-phosphomutase, EC 5.4.2.10
   D-Glucosamine1-phosphate <-> D-Glucosamine phosphate  (cytosol)
   Genes: HDEN_RS09160 and HDEN_RS11900

Genes: HDEN_RS00885, HDEN_RS13470, HDEN_RS00465, HDEN_RS01180, HDEN_RS13415, HDEN_RS02545, HDEN_RS11270, HDEN_RS01060, HDEN_RS08090, HDEN_RS09160, HDEN_RS11900